Ethylbenzene degradation in an organism or community that the file does not name
Subsystem of irreversible_cochliobolus_maize_leaf_community (niazchebuet/mazie_CH), a genome-scale metabolic model of an organism or community that the file does not name. It holds 5 reactions and 4 genes.
The model file names no subsystems; reactions are grouped by the subsystem or pathway that their identifiers have in BiGG, VMH, KEGG or MetaCyc, so a group may be only a fragment of its pathway.

1. (S)-1-phenylethanol NAD+ oxidoreductase
   (S)-1-Phenylethanol + NAD → Acetophenone + H+ + NADH  (compartment x)
   Genes: GRMZM2G431708 or GRMZM2G041694

2. benzoyl acetate  CoA ligase (fwd)
   3-Oxo-3-Phenylpropanoate + ATP + CoA → AMP + Diphosphate + Benzoyl Acetyl-CoA  (compartment x)
   Genes: GRMZM2G096020

3. benzoyl acetate  CoA ligase (rev)
   AMP + Diphosphate + Benzoyl Acetyl-CoA → 3-Oxo-3-Phenylpropanoate + ATP + CoA  (compartment x)
   Genes: GRMZM2G096020

4. (fwd)
   CoA + Benzoyl Acetyl-CoA → Acetyl-CoA + Benzoylcoa  (compartment x)
   Genes: GRMZM2G062029

5. (rev)
   Acetyl-CoA + Benzoylcoa → CoA + Benzoyl Acetyl-CoA  (compartment x)
   Genes: GRMZM2G062029